Cardiolipin Biosynthesis CL(18:0/16:1(9Z)/22:5(4Z,7Z,10Z,13Z,16Z)/16:1(9Z)) (SMP0027999, PW028876)

Organism: Homo sapiens
Category: Metabolite Pathway / Metabolic

Description:
Cardiolipin (CL) is an important component of the inner mitochondrial membrane where it constitutes about 20% of the total lipid composition. It is essential for the optimal function of numerous enzymes that are involved in mitochondrial energy metabolism. (Wikipedia) Cardiolipin biosynthesis occurs mainly in the mitochondria, but there also exists an alternative synthesis route for CDP-diacylglycerol that takes place in the endoplasmic reticulum. This second route may supplement this pathway. All membrane-localized enzymes are coloured dark green in the image. First, dihydroxyacetone phosphate (or glycerone phosphate) from glycolysis is used by the cytosolic enzyme glycerol-3-phosphate dehydrogenase [NAD(+)] to synthesize sn-glycerol 3-phosphate. Second, the mitochondrial outer membrane enzyme glycerol-3-phosphate acyltransferase esterifies an acyl-group to the sn-1 position of sn-glycerol 3-phosphate to form 1-acyl-sn-glycerol 3-phosphate (lysophosphatidic acid or LPA). Third, the enzyme 1-acyl-sn-glycerol-3-phosphate acyltransferase converts LPA into phosphatidic acid (PA or 1,2-diacyl-sn-glycerol 3-phosphate) by esterifying an acyl-group to the sn-2 position of the glycerol backbone. PA is then transferred to the inner mitochondrial membrane to continue cardiolipin synthesis. Fourth, magnesium-dependent phosphatidate cytidylyltransferase catalyzes the conversion of PA into CDP-diacylglycerol. Fifth, CDP-diacylglycerol--glycerol-3-phosphate 3-phosphatidyltransferase synthesizes phosphatidylglycerophosphate (PGP). Sixth, phosphatidylglycerophosphatase and protein-tyrosine phosphatase dephosphorylates PGP to form phosphatidylglycerol (PG). Last, cardiolipin synthase catalyzes the synthesis of cardiolipin by transferring a phosphatidyl group from a second CDP-diacylglycerol to PG. It requires a divalent metal cation cofactor.

Proteins:
Phosphatidate cytidylyltransferase 2 (CDS2, O95674); Cardiolipin synthase (CRLS1, Q9UJA2); CDP-diacylglycerol--glycerol-3-phosphate 3-phosphatidyltransferase, mitochondrial (PGS1, Q32NB8); Glycerol-3-phosphate acyltransferase 1, mitochondrial (GPAM, Q9HCL2); Glycerol-3-phosphate dehydrogenase [NAD(+)], cytoplasmic (GPD1, P21695); Phosphatidylglycerophosphatase and protein-tyrosine phosphatase 1 (PTPMT1, Q8WUK0); 1-acyl-sn-glycerol-3-phosphate acyltransferase epsilon (AGPAT5, Q9NUQ2)

Metabolites:
CDP-DG(18:0/16:1(9Z)); CDP-DG(22:5(4Z,7Z,10Z,13Z,16Z)/16:1(9Z)); CL(18:0/16:1(9Z)/22:5(4Z,7Z,10Z,13Z,16Z)/16:1(9Z)); Coenzyme A; Cytidine monophosphate; Cytidine triphosphate; Dihydroxyacetone phosphate; Glycerol 3-phosphate; Hydrogen Ion; LPA(18:0/0:0); NAD; NADH; PA(18:0/16:1(9Z)); PG(18:0/16:1(9Z)); PGP(18:0/16:1(9Z)); Palmitoleyl-CoA; Phosphate; Pyrophosphate; Stearoyl-CoA; Water

Reactions and transport:
1. NADH + Dihydroxyacetone phosphate + Hydrogen Ion => NAD + Glycerol 3-phosphate; catalysed by Glycerol-3-phosphate dehydrogenase [NAD(+)], cytoplasmic (GPD1)
2. Stearoyl-CoA + Glycerol 3-phosphate => Coenzyme A + LPA(18:0/0:0); catalysed by Glycerol-3-phosphate acyltransferase 1, mitochondrial (GPAM)
3. LPA(18:0/0:0) + Palmitoleyl-CoA => Coenzyme A + PA(18:0/16:1(9Z)); catalysed by 1-acyl-sn-glycerol-3-phosphate acyltransferase epsilon (AGPAT5)
4. Cytidine triphosphate + PA(18:0/16:1(9Z)) => Pyrophosphate + CDP-DG(18:0/16:1(9Z)); catalysed by Phosphatidate cytidylyltransferase 2 (CDS2); EC 2.7.7.41
5. CDP-DG(18:0/16:1(9Z)) + Glycerol 3-phosphate => Cytidine monophosphate + PGP(18:0/16:1(9Z)); catalysed by CDP-diacylglycerol--glycerol-3-phosphate 3-phosphatidyltransferase, mitochondrial (PGS1); EC 2.7.8.5
6. Water + PGP(18:0/16:1(9Z)) => PG(18:0/16:1(9Z)) + Phosphate; catalysed by Phosphatidylglycerophosphatase and protein-tyrosine phosphatase 1 (PTPMT1)
7. CDP-DG(22:5(4Z,7Z,10Z,13Z,16Z)/16:1(9Z)) + PG(18:0/16:1(9Z)) => Cytidine monophosphate + CL(18:0/16:1(9Z)/22:5(4Z,7Z,10Z,13Z,16Z)/16:1(9Z)); catalysed by Cardiolipin synthase (CRLS1)

Linked pathways:
Glycolysis via Dihydroxyacetone phosphate

References:
PMID 16678169, PMID 21173190, PMID 22409430, PMID 18238778, PMID 16460752, PMID 24549054, PMID 7772607, PMID 14702039, PMID 17974005